purine metabolism in an organism or community that the file does not name
Subsystem of iPC815 (SBRG/bigg_models_data), a genome-scale metabolic model of an organism or community that the file does not name. It holds 6 reactions and 1 gene.

- ATP + AMP ⇌ 2 ADP in the cytosol. adenylate kinase (EC 2.7.4.3), encoded by YPO3118.
- CTP + CMP ⇌ 2 CDP in the cytosol. adenylate kinase, encoded by YPO3118.
- dCMP + CTP ⇌ dCDP + CDP in the cytosol. adenylate kinase (EC 2.7.4.13, 2.7.4.14, 2.7.4.25), encoded by YPO3118.
- Trimetaphosphate P3O9 + Ttp ⇌ 2 Tdp in the cytosol. adenylate kinase, encoded by YPO3118.
- Ttp + dTMP ⇌ Tdp + dTDP in the cytosol. adenylate kinase, encoded by YPO3118.
- dAMP + ATP ⇌ ADP + dADP in the cytosol. adenylate kinase, encoded by YPO3118.